KBase model GCF_000019785.1: Histidine metabolism
Organism: Leptothrix cholodnii SP-6
12 reactions and 15 genes.
The model file names no subsystems; reactions are grouped by the subsystem or pathway that their identifiers have in BiGG, VMH, KEGG or MetaCyc, so a group may be only a fragment of its pathway.

1. 5-Amino-2-oxopentanoate:2-oxoglutarate aminotransferase (rxn02320_c0), EC 2.6.1.9
   2-Oxoglutarate + L-histidinol-phosphate ⇌ L-Glutamate + imidazole acetol-phosphate  (cytosol)
   Genes: LCHO_RS07915

2. N-Formyl-L-glutamate amidohydrolase (rxn00375_c0), EC 3.5.1.68
   H2O + N-Formyl-L-glutamate ⇌ L-Glutamate + Formate  (cytosol)
   Genes: LCHO_RS00795

3. 1-(5-phospho-D-ribosyl)-ATP:diphosphate phospho-alpha-D-ribosyl-transferase (rxn00789_c0), EC 2.4.2.17
   ATP + PRPP → PPi + H+ + Phosphoribosyl-ATP  (cytosol)
   Genes: LCHO_RS07905 or LCHO_RS14305

4. Phosphoribosyl-ATP pyrophosphohydrolase (rxn02834_c0), EC 3.6.1.31
   H2O + Phosphoribosyl-ATP → PPi + 2 H+ + Phosphoribosyl-AMP  (cytosol)
   Genes: LCHO_RS08030 and LCHO_RS08025

5. 1-(5-phospho-D-ribosyl)-AMP 1,6-hydrolase (rxn02835_c0), EC 3.5.4.19
   H2O + Phosphoribosyl-AMP ⇌ phosphoribosylformiminoaicar-phosphate  (cytosol)
   Genes: LCHO_RS08030 and LCHO_RS08025

6. N-(5'-Phospho-D-ribosylformimino)-5-amino-1- (5''-phospho-D-ribosyl)-4-imidazolecarboxamide ketol-isomerase (rxn03175_c0), EC 5.3.1.16
   H+ + phosphoribosylformiminoaicar-phosphate ⇌ phosphoribulosylformimino-AICAR-phosphate  (cytosol)
   Genes: LCHO_RS07930

7. Imidazole-glycerol-3-phosphate synthase (rxn03135_c0), EC 2.4.2.-, 4.1.3.-, 4.3.2.10
   L-Glutamine + phosphoribulosylformimino-AICAR-phosphate → L-Glutamate + 2 H+ + D-erythro-imidazol-glycerol-phosphate + AICAR  (cytosol)
   Genes: LCHO_RS07935 and LCHO_RS07925

8. D-erythro-1-(Imidazol-4-yl)glycerol 3-phosphate hydro-lyase (rxn02473_c0), EC 4.2.1.19
   D-erythro-imidazol-glycerol-phosphate → H2O + imidazole acetol-phosphate  (cytosol)
   Genes: LCHO_RS07920

9. L-Histidinol-phosphate phosphohydrolase (rxn02160_c0), EC 3.1.3.15
   H2O + L-histidinol-phosphate → Phosphate + L-Histidinol  (cytosol)
   Genes: LCHO_RS01070

10. L-Histidinol:NAD+ oxidoreductase (rxn02159_c0), EC 1.1.1.23
   NAD + L-Histidinol ⇌ NADH + H+ + L-Histidinal  (cytosol)
   Genes: LCHO_RS07910

11. L-Histidinal:NAD+ oxidoreductase (rxn00863_c0), EC 1.1.1.23
   H2O + NAD + L-Histidinal → NADH + 2 H+ + L-Histidine  (cytosol)
   Genes: LCHO_RS07910

12. Imidazole acetaldehyde:NAD+ oxidoreductase (rxn02853_c0), EC 1.2.1.3
   H2O + NAD + Imidazole acetaldehyde → NADH + 2 H+ + 4-Imidazoleacetate  (cytosol)
   Genes: LCHO_RS08685 and LCHO_RS04635 and LCHO_RS10545

Genes: LCHO_RS07915, LCHO_RS07905, LCHO_RS14305, LCHO_RS01070, LCHO_RS07910, LCHO_RS00795, LCHO_RS08030, LCHO_RS08025, LCHO_RS07930, LCHO_RS07935, LCHO_RS07925, LCHO_RS08685, LCHO_RS04635, LCHO_RS10545, LCHO_RS07920